One subsystem of Path2Models BMID000000140672, a genome-scale metabolic model of Truepera radiovictrix (strain DSM 17093 / CIP 108686 / LMG 22925 / RQ-24): 7 reactions and 5 genes.
The model assigns no subsystems; reactions are grouped by the KEGG pathway of their KEGG reaction, so a group may be only a fragment of its pathway. Arrows are two-way because the pipeline did not curate directions.

reaction | equation | compartment | EC | gene rule | PMID
ATP:thiamine-diphosphate phosphotransferase | Thiamin triphosphate + ADP ⇌ ATP + Thiamine diphosphate | intracellular | 2.7.4.15, 2.7.6.2 | Trad_2615 | -
ATP:thiamine diphosphotransferase | H(+) + AMP + Thiamine diphosphate ⇌ ATP + Thiamine | intracellular | 2.7.6.2 | Trad_2615 | -
Thiamin hydrolase | H2O + Thiamine ⇌ H(+) + 4-amino-5-hydroxymethyl-2-methylpyrimidine + 5-(2-hydroxyethyl)-4-methylthiazole | intracellular | 3.5.99.2 | Trad_2257 | -
Thiamin-triphosphate phosphohydrolase | Thiamin triphosphate + H2O ⇌ H(+) + Thiamine diphosphate + phosphate | intracellular | 3.6.1.28 | Trad_2615 | -
L-cysteine:[ThiI] sulfurtransferase | L-cysteine zwitterion + [Enzyme]-cysteine ⇌ L-alanine zwitterion + [Enzyme]-S-sulfanylcysteine | intracellular | 2.8.1.7 | Trad_1802 | -
1-Deoxy-D-xylulose-5-phosphate pyruvate-lyase (carboxylating) | H(+) + pyruvate + D-glyceraldehyde 3-phosphate ⇌ CO(2) + 1-deoxy-D-xylulose 5-phosphate(2-) | intracellular | 2.2.1.7 | Trad_2602 or MetaCyc_GH4M_2649_MONOMER | -
2-(2-carboxy-4-methylthiazol-5-yl)ethyl phosphate isomerase | 2-(2-carboxy-4-methylthiazol-5-yl)ethyl phosphate ⇌ (R,Z)- 2-(2-carboxy-4-methylthiazol-5(2H)-ylidene)ethyl phosphate | intracellular | 5.3.99.10 | - | -

Subsystem: Thiamine metabolism